One subsystem of AGORA2 Escherichia coli 8 0569, a genome-scale metabolic model of Escherichia coli 8 0569, version 2.01: 21 reactions and 22 genes.

reaction | equation | compartment | EC | gene rule | PMID
acetyl-CoA C-acyltransferase (butanoyl-CoA) (r) | Acetyl-CoA + Butanoyl-CoA <=> 3-Oxohexanoyl-CoA + CoA | cytosol | 2.3.1.16 | (WP_000438726.1 or BC17_RS10695 or BC17_RS11275 or BC17_RS02925 or WP_000531952.1) or (BC17_RS07750 or WP_000656030.1 or BC17_RS02925 or BC17_RS10695 or BC17_RS11275 or WP_000786547.1) | -
acetyl-CoA C-acyltransferase (hexanoyl-CoA) (r) | Acetyl-CoA + Hexanoyl-CoA (n-C6:0CoA) <=> 3-Oxooctanoyl-CoA + CoA | cytosol | 2.3.1.16 | WP_000531952.1 or BC17_RS02925 or WP_000438726.1 or BC17_RS10695 or BC17_RS11275 | -
acetyl-CoA C-acyltransferase (octanoyl-CoA) (r) | Acetyl-CoA + Octanoyl-CoA (n-C8:0CoA) <=> 3-Oxodecanoyl-CoA + CoA | cytosol | 2.3.1.16 | WP_000438726.1 or BC17_RS11275 or BC17_RS10695 or WP_000531952.1 or BC17_RS02925 | -
acetyl-CoA C-acyltransferase (decanoyl-CoA) (r) | Acetyl-CoA + Decanoyl-CoA (n-C10:0CoA) <=> 3-Oxododecanoyl-CoA + CoA | cytosol | 2.3.1.16 | BC17_RS10695 or WP_000438726.1 or BC17_RS11275 or WP_000531952.1 or BC17_RS02925 | -
acetyl-CoA C-acyltransferase (dodecanoyl-CoA) (r) | Acetyl-CoA + Dodecanoyl-CoA (n-C12:0CoA) <=> 3-Oxotetradecanoyl-CoA + CoA | cytosol | 2.3.1.16 | WP_000438726.1 or BC17_RS11275 or BC17_RS10695 or BC17_RS02925 or WP_000531952.1 | -
acetyl-CoA C-acyltransferase (tetradecanoyl-CoA) (r) | Acetyl-CoA + Tetradecanoyl-CoA (n-C14:0CoA) <=> 3-oxopalmitoyl-CoA(4-) + CoA | cytosol | 2.3.1.16 | BC17_RS11275 or WP_000438726.1 or BC17_RS10695 or WP_000531952.1 or BC17_RS02925 | -
O-Acylcarnitine acylhydrolase | H2O + O-Acylcarnitine <=> R total + L-Carnitine + H+ | cytosol | - | BC17_RS18155 or WP_000815435.1 | -
crotonobetainyl-CoA: carnitine CoA transferase | L-Carnitine + crotonobetainyl-CoA <=> L-Carnitinyl-CoA + crotonobetaine | cytosol | 2.8.3.21 | BC17_RS21350 | -
Butyrobetainyl-CoA conversion to crotonobetainyl-CoA | gamma-butyrobetainyl-CoA + NAD+ <=> crotonobetainyl-CoA + H+ + NADH | cytosol | - | - | -
Acylcoa Hydrolase, Cis, Cis-11, 14-Eicosadienoyl Coenzyme A | cis,cis-11,14-eicosadienoyl-CoA + H2O => CoA + Cis,Cis-11,14-Eicosadienoic Acid + H+ | cytosol | - | BC17_RS11610 or BC17_RS19870 or WP_000425424.1 | -
(13Z,16Z)-Docosadi-13,16-enoyl-CoA hydrolase | (13Z,16Z)-Docosadi-13,16-enoyl-CoA + H2O <=> CoA + 13,16-Docosadienoic acid + 2 H+ | cytosol | - | WP_000425424.1 or BC17_RS19870 or BC17_RS11610 | -
fatty-acyl-ACP hydrolase | H2O + Octanoyl-ACP (n-C8:0ACP) => acyl carrier protein + H+ + octanoate (n-C8:0) | cytosol | 3.1.2.21 | BC17_RS19870 or WP_000425424.1 or BC17_RS11610 | -
Acetyl Coenzyme A Acp Transacylase | acyl carrier protein + Acetyl-CoA <=> Acetyl-ACP + CoA | cytosol | 2.3.1.38 | BC17_RS16610 and BC17_RS16590 | -
fatty-acyl-ACP hydrolase | Decanoyl-ACP (n-C10:0ACP) + H2O <=> acyl carrier protein + caprate + H+ | cytosol | - | BC17_RS19870 or WP_000425424.1 or BC17_RS11610 | -
Malonyl Coenzyme A-Acp Transacylase | acyl carrier protein + Malonyl-CoA <=> CoA + Malonyl-[acyl-carrier protein] | cytosol | 2.3.1.85 | BC17_RS16605 | -
(3S)-3-Hydroxyacyl-CoA:NAD+ oxidoreductase | (S)-3-Hydroxyacyl-CoA + NAD+ <=> 3-Oxoacyl-CoA + H+ + NADH | cytosol | - | BC17_RS10700 or BC17_RS02920 | -
Palmitoyl Coenzyme A Hydrolase | clupanodonyl CoA + H2O => clupanodonic acid + CoA + H+ | cytosol | 3.1.2.2 | WP_000425424.1 or BC17_RS19870 or BC17_RS11610 | -
Palmitoyl Coenzyme A Hydrolase | 11Z,14Z,17Z-Eicosatrienoyl Coenzyme A + H2O => 11,14,17-Eicosatrienoic acid + CoA + H+ | cytosol | 3.1.2.2 | BC17_RS19870 or WP_000425424.1 or BC17_RS11610 | -
Palmitoyl Coenzyme A Hydrolase | adrenyl coenzyme A + H2O => adrenic acid + CoA + H+ | cytosol | 3.1.2.2 | WP_000425424.1 or BC17_RS19870 or BC17_RS11610 | -
Palmitoyl-CoA:retinol O-acyltransferase | O2 + Palmitoyl-CoA (n-C16:0CoA) + All-trans-Retinol => Retinyl Palmitate + CoA + H2O | cytosol | - | BC17_RS10910 or WP_000086722.1 | -
(5-Glutamyl)-Peptide:Amino-Acid 5-Glutamyltransferase Arachidonic Acid Metabolism | H2O + leukotriene C4(2-) <=> L-glutamate + Leukotriene D4 | cytosol | 3.4.19.14 | WP_000513775.1 | -

Genes: WP_000438726.1, BC17_RS10695, BC17_RS11275, BC17_RS02925, WP_000531952.1, BC17_RS07750, WP_000656030.1, WP_000786547.1, BC17_RS18155, WP_000815435.1, BC17_RS16610, BC17_RS16590, BC17_RS11610, BC17_RS19870, WP_000425424.1, BC17_RS21350, BC17_RS10700, BC17_RS02920, BC17_RS16605, BC17_RS10910, WP_000086722.1, WP_000513775.1

Subsystem: Fatty acid oxidation